One subsystem of Lactobacillus rhamnosus strain L156.4 (Tjmoutinho/Lactobacillus), a genome-scale metabolic model of Lacticaseibacillus rhamnosus: 4 reactions and 3 genes.
The model file names no subsystems; reactions are grouped by the subsystem or pathway that their identifiers have in BiGG, VMH, KEGG or MetaCyc, so a group may be only a fragment of its pathway.

- H2O + LacCer <-> Galactose + Glucocerebroside in the cytosol. beta-D-Galactosyl-1,4-beta-D-glucosylceramide galactohydrolase (EC 3.2.1.23), encoded by 47715_._248_._peg_._49.
- H2O + LacCer <-> beta D-Galactose + Glucocerebroside in the cytosol. beta-D-Galactosyl-1,4-beta-D-glucosylceramide galactohydrolase (EC 3.2.1.23), encoded by 47715_._248_._peg_._49.
- H2O + Sphingomyelin <-> H+ + Ceramide + Phosphocholine in the cytosol. Sphingomyelin cholinephosphohydrolase (EC 3.1.4.12), encoded by 47715_._248_._peg_._1097.
- Neu5Ac + Cerebroside <-> H2O + GM4 in the cytosol. Acylneuraminyl hydrolase (EC 3.2.1.18), encoded by 47715_._248_._peg_._368.

Subsystem: Sphingolipid metabolism